mevalonate pathway II (archaea) in Methanobrevibacter smithii ATCC 35061
Subsystem of Generated by homology with MetaCyc database (JunGeng/Microbiota-D3), a genome-scale metabolic model of Methanobrevibacter smithii ATCC 35061. It holds 4 reactions and 4 genes.

reaction | equation | compartment | EC | gene rule | PMID
3-hydroxy-3-methylglutaryl-CoA reductase;3-hydroxy-3-methylglutaryl coenzyme A reductase;3-hydroxy-3-methylglutaryl-coenzyme A reductase;hydroxymethylglutaryl-CoA reductase;3-hydroxy-3methylglutary-CoA reductase | coenzyme A + (R)-mevalonate + 2 NADP+ <-> (S)-3-hydroxy-3-methylglutaryl-CoA + 2 NADPH + 2 H+ | system | 1.1.1.34 | hmgA [WP_011953766.1] | -
isopentenyl phosphate kinase | ATP + isopentenyl phosphate <-> ADP + isopentenyl diphosphate | system | 2.7.4.26 | MSM_RS07245 [WP_004033295.1] | -
isopentenyl-diphosphate Delta-isomerase;isopentenyl-diphosphate delta-isomerase;isopentenyl diphosphate isomerase;isopentenyl pyrophosphate isomerase;IPP isomerase | isopentenyl diphosphate <-> dimethylallyl diphosphate | system | 5.3.3.2 | fni [WP_011954508.1] | -
mevalonate kinase | ATP + (R)-mevalonate <-> ADP + (R)-mevalonate 5-phosphate + H+ | system | 2.7.1.36 | mvk [WP_004033293.1] | -